1496.3127.PATRIC.KEGGprot.bhi (csbl/cdifficile_diet_interactions): Taurine and hypotaurine metabolism
Organism: an organism or community that the file does not name
3 reactions and 6 genes.
The model file names no subsystems; reactions are grouped by the subsystem or pathway that their identifiers have in BiGG, VMH, KEGG or MetaCyc, so a group may be only a fragment of its pathway.
Gene identifiers with a prefix, such as rtg:NCTC13098_06494, appear to be sequence matches in KEGG and can belong to other species.

1. Acetyl-Coa:Phosphate Acetyltransferase (rxn34298_c), EC 2.3.1.8
   Phosphate + Acetyl-CoA <=> Acetylphosphate + CoA  (cytosol)
   Genes: rtg:NCTC13098_06494 or cdc:CD196_2524 or pdc:CDIF630_02124

2. Acetate Kinase (Ec:2.7.2.1) (rxn34299_c), EC 2.7.2.15
   ATP + Acetate <=> ADP + Acetylphosphate  (cytosol)
   Genes: cdf:CD630_11750

3. (5-L-Glutamyl)-Peptide:Taurine 5-Glutamyltransferase (rxn06025_c), EC 2.3.2.2
   Taurine + (5-L-Glutamyl)-peptide <=> 5-Glutamyl-taurine + Peptide  (cytosol)
   Genes: hpaz:K756_11830 or cdf:CD630_15340